A KEGG organism pathway
Organism: Prionailurus bengalensis (leopard cat) (Eukaryotes > Animals > Mammals > Carnivora) (part 11 of 15)
Projected from a reference pathway through KEGG orthologs, so not all of it need apply to this organism.

[Further reactions]
* Estrone <=> Estradiol-17beta. Estradiol-17beta + NAD+ <=> Estrone + NADH + H+ (R02352, EC 1.1.1.51, 1.1.1.62). Catalysed by 17beta-estradiol 17-dehydrogenase: HSD17B1 (122485608); aldo-keto reductase family 1 member C3: 122473163; 17beta-estradiol 17-dehydrogenase / very-long-chain 3-oxoacyl-CoA reductase: HSD17B12 (122483721); 17beta-estradiol 17-dehydrogenase / 3alpha(17beta)-hydroxysteroid dehydrogenase (NAD+): HSD17B2; 17beta-estradiol 17-dehydrogenase / all-trans-retinol dehydrogenase (NAD+) / 3alpha(17beta)-hydroxysteroid dehydrogenase (NAD+): HSD17B6; 17beta-estradiol 17-dehydrogenase / 3alpha(17beta)-hydroxysteroid dehydrogenase (NAD+) / 3-oxoacyl-[acyl-carrier protein] reductase alpha subunit: HSD17B8; 17beta-estradiol 17-dehydrogenase / 3beta-hydroxysteroid 3-dehydrogenase: HSD17B7.
* Estradiol-17beta <=> 19-Oxotestosterone. 19-Oxotestosterone + Oxygen + [Reduced NADPH---hemoprotein reductase] <=> Estradiol-17beta + Formate + [Oxidized NADPH---hemoprotein reductase] + H2O (R03087, EC 1.14.14.14). Catalysed by aromatase: 122468647.
* 19-Oxotestosterone <=> 19-Hydroxytestosterone. 19-Hydroxytestosterone + [Reduced NADPH---hemoprotein reductase] + Oxygen <=> 19-Oxotestosterone + [Oxidized NADPH---hemoprotein reductase] + 2 H2O (R04761, EC 1.14.14.14). Catalysed by aromatase: 122468647.
* 19-Hydroxytestosterone <=> Testosterone. Testosterone + [Reduced NADPH---hemoprotein reductase] + Oxygen <=> 19-Hydroxytestosterone + [Oxidized NADPH---hemoprotein reductase] + H2O (R02501, EC 1.14.14.14). Catalysed by aromatase: 122468647.
* Testosterone <=> Androstenediol. Testosterone + H+ + NADH <=> Androstenediol + NAD+ (R02499, EC 1.1.1.145, 5.3.3.1). Catalysed by 3beta-hydroxy-Delta5-steroid dehydrogenase / steroid Delta-isomerase: 122481024.
* Androstenediol <=> Dehydroepiandrosterone. Androstenediol + NAD+ <=> Dehydroepiandrosterone + NADH + H+ (R03406, EC 1.1.1.51). Catalysed by aldo-keto reductase family 1 member C3: 122473163.
* Androstenediol <=> Dehydroepiandrosterone. Androstenediol + NADP+ <=> Dehydroepiandrosterone + NADPH + H+ (R03407, EC 1.1.1.51). Catalysed by aldo-keto reductase family 1 member C3: 122473163.
* Estradiol-17beta <=> Estriol. Estradiol-17beta + H+ + Oxygen + NADPH <=> Estriol + NADP+ + H2O (R03089, EC 1.14.14.1). Catalysed by cytochrome P450 family 1 subfamily A1: 122468425.
* Estriol <=> 16alpha-Hydroxyestrone. Estriol + NAD+ <=> 16alpha-Hydroxyestrone + NADH + H+ (R04681, EC 1.1.1.62). Catalysed by 17beta-estradiol 17-dehydrogenase: HSD17B1; 17beta-estradiol 17-dehydrogenase / very-long-chain 3-oxoacyl-CoA reductase: HSD17B12; 17beta-estradiol 17-dehydrogenase / 3alpha(17beta)-hydroxysteroid dehydrogenase (NAD+): HSD17B2; 17beta-estradiol 17-dehydrogenase / all-trans-retinol dehydrogenase (NAD+) / 3alpha(17beta)-hydroxysteroid dehydrogenase (NAD+): HSD17B6; 17beta-estradiol 17-dehydrogenase / 3alpha(17beta)-hydroxysteroid dehydrogenase (NAD+) / 3-oxoacyl-[acyl-carrier protein] reductase alpha subunit: HSD17B8; 17beta-estradiol 17-dehydrogenase / 3beta-hydroxysteroid 3-dehydrogenase: HSD17B7.
* Estriol <=> 16alpha-Hydroxyestrone. Estriol + NADP+ <=> 16alpha-Hydroxyestrone + NADPH + H+ (R04682, EC 1.1.1.62). Catalysed by 17beta-estradiol 17-dehydrogenase: HSD17B1; 17beta-estradiol 17-dehydrogenase / very-long-chain 3-oxoacyl-CoA reductase: HSD17B12; 17beta-estradiol 17-dehydrogenase / 3alpha(17beta)-hydroxysteroid dehydrogenase (NAD+): HSD17B2; 17beta-estradiol 17-dehydrogenase / all-trans-retinol dehydrogenase (NAD+) / 3alpha(17beta)-hydroxysteroid dehydrogenase (NAD+): HSD17B6; 17beta-estradiol 17-dehydrogenase / 3alpha(17beta)-hydroxysteroid dehydrogenase (NAD+) / 3-oxoacyl-[acyl-carrier protein] reductase alpha subunit: HSD17B8; 17beta-estradiol 17-dehydrogenase / 3beta-hydroxysteroid 3-dehydrogenase: HSD17B7.
* Estrone <=> Estradiol-17beta. Estradiol-17beta + NADP+ <=> Estrone + NADPH + H+ (R02353, EC 1.1.1.51, 1.1.1.62). Catalysed by 17beta-estradiol 17-dehydrogenase: HSD17B1; aldo-keto reductase family 1 member C3: 122473163; 17beta-estradiol 17-dehydrogenase / very-long-chain 3-oxoacyl-CoA reductase: HSD17B12; 17beta-estradiol 17-dehydrogenase / 3alpha(17beta)-hydroxysteroid dehydrogenase (NAD+): HSD17B2; 17beta-estradiol 17-dehydrogenase / all-trans-retinol dehydrogenase (NAD+) / 3alpha(17beta)-hydroxysteroid dehydrogenase (NAD+): HSD17B6; 17beta-estradiol 17-dehydrogenase / 3alpha(17beta)-hydroxysteroid dehydrogenase (NAD+) / 3-oxoacyl-[acyl-carrier protein] reductase alpha subunit: HSD17B8; 17beta-estradiol 17-dehydrogenase / 3beta-hydroxysteroid 3-dehydrogenase: HSD17B7.
* Estrone <=> 16alpha-Hydroxyestrone. Estrone + H+ + Oxygen + NADPH <=> 16alpha-Hydroxyestrone + NADP+ + H2O (R02356, EC 1.14.14.1). Catalysed by cytochrome P450 family 3 subfamily A: 122471975, 122471976.
* Thymidine <=> dTMP. ATP + Thymidine <=> ADP + dTMP (R01567, EC 2.7.1.21). Catalysed by thymidine kinase: TK1 (122486150), TK2 (122494338).
* dTMP <=> dTDP. dTDP + H2O <=> dTMP + Orthophosphate (R02092, EC 3.6.1.5). Catalysed by apyrase: ENTPD8, ENTPD3, ENTPD1.
* dTDP <=> dTTP. dTTP + H2O <=> dTDP + Orthophosphate (R02095, EC 3.6.1.5). Catalysed by apyrase: ENTPD8, ENTPD3, ENTPD1.
* dTTP <=> dTMP. dTTP + H2O <=> dTMP + Diphosphate (R11323, EC 3.6.1.9, 3.6.1.-). Catalysed by ectonucleotide pyrophosphatase/phosphodiesterase family member 1/3: ENPP3, ENPP1; putative bifunctional nucleoside triphosphate pyrophosphatase / methyltransferase: ASMTL.
* Thymidine <=> dTMP. dTMP + H2O <=> Thymidine + Orthophosphate (R01569, EC 3.1.3.5, 3.1.3.89). Catalysed by 5'-nucleotidase: NT5DC4, NT5C1A, NT5M, NT5C, NT5C2, NT5C1B; 5'-deoxynucleotidase: HDDC2; 5'-nucleotidase: NT5E.
* iGb3-Cer + UDP-N-acetyl-D-galactosamine <=> iGb4-Cer. UDP-N-acetyl-D-galactosamine + iGb3-Cer <=> UDP + iGb4-Cer (R11321, EC 2.4.1.79). Catalysed by galactosylgalactosylglucosylceramide beta-D-acetylgalactosaminyltransferase: B3GALNT1.
* iGb4-Cer + UDP-N-acetyl-D-galactosamine <=> (Gal)2 (GalNAc)2 (Glc)1 (Cer)1. UDP-N-acetyl-D-galactosamine + iGb4-Cer <=> UDP + G02977 (R11322, EC 2.4.1.88). Catalysed by globoside alpha-N-acetylgalactosaminyltransferase: GBGT1 (122475454).
* Thomsen-Friedenreich antigen <=> Sialyl T antigen. CMP-N-acetylneuraminate + Thomsen-Friedenreich antigen <=> CMP + Sialyl T antigen (R05913, EC 2.4.3.4). Catalysed by beta-galactoside alpha-2,3-sialyltransferase (sialyltransferase 4A): ST3GAL1 (122495837); beta-galactoside alpha-2,3-sialyltransferase (sialyltransferase 4B): ST3GAL2 (122494448).
* Sialyl T antigen <=> (Gal)1 (GalNAc)1 (Neu5Ac)2 (Ser/Thr)1. CMP-N-acetylneuraminate + Sialyl T antigen <=> CMP + G00027 (R05914, EC 2.4.3.3, 2.4.3.7). Catalysed by N-acetylgalactosaminide alpha-2,6-sialyltransferase (sialyltransferase 7C): ST6GALNAC3 (122480656); N-acetylgalactosaminide alpha-2,6-sialyltransferase (sialyltransferase 7D): ST6GALNAC4 (122474802); alpha-N-acetylgalactosaminide alpha-2,6-sialyltransferase (sialyltransferase 7A): ST6GALNAC1 (122486128); alpha-N-acetylgalactosaminide alpha-2,6-sialyltransferase (sialyltransferase 7B): ST6GALNAC2 (122486124).
* (GalNAc)1 (GlcNAc)1 (Ser/Thr)1 <=> (Gal)1 (GalNAc)1 (GlcNAc)1 (Ser/Thr)1. UDP-D-galactose + G00031 <=> UDP + G00032 (R07628, EC 2.4.1.-). Catalysed by beta-1,4-galactosyltransferase 5: B4GALT5.
* Biotin <=> Biotinyl-5'-AMP. ATP + Biotin <=> Diphosphate + Biotinyl-5'-AMP (R01074, EC 6.3.4.10, 6.3.4.11, 6.3.4.15, 6.3.4.9). Catalysed by biotin---protein ligase: HLCS (122491180).
* Biotinyl-5'-AMP <=> Holo-[carboxylase]. Biotinyl-5'-AMP + Apo-[carboxylase] <=> AMP + Holo-[carboxylase] (R05145, EC 6.3.4.10, 6.3.4.11, 6.3.4.15, 6.3.4.9). Catalysed by biotin---protein ligase: HLCS.
* HCO3- <=> CO2. HCO3- + H+ <=> CO2 + H2O (R10092, EC 4.2.1.1). Catalysed by carbonic anhydrase: CA12 (122468545), 122470473, CA9 (122474964), 122477271, CA5B (122477272), CA6 (122479545), CA14 (122481113), CA7 (122494351), CA5A (122494587), CA8 (122495440), CA13 (122495552), CA3 (122495555), CA1 (122496074); carbonic anhydrase 2: 122495556; carbonic anhydrase 4: CA4 (122485280).
* Starch <=> alpha-D-Glucose. Starch + H2O <=> D-Glucose + Starch (R01790, EC 3.2.1.3). Catalysed by maltase-glucoamylase: 122488345, MGAM.
* Starch <=> Dextrin. Starch <=> Dextrin + Maltose (R02112, EC 3.2.1.1). Catalysed by alpha-amylase: 122480855.
* Maltodextrin <=> Maltose. Maltodextrin + H2O <=> Maltose (R11262, EC 3.2.1.1). Catalysed by alpha-amylase: 122480855.
* Maltose <=> D-Glucose. Maltose + H2O <=> 2 D-Glucose (R00028, EC 3.2.1.20). Catalysed by maltase-glucoamylase: 122488345, MGAM; lysosomal alpha-glucosidase: GAA; neutral alpha-glucosidase C: GANC.
* S-Adenosyl-L-homocysteine <=> S-Adenosyl-L-methionine. S-Adenosyl-L-methionine + Glycine <=> S-Adenosyl-L-homocysteine + Sarcosine (R00367, EC 2.1.1.20). Catalysed by glycine N-methyltransferase: GNMT (122489532).
* 6-Pyruvoyltetrahydropterin <=> 6-Lactoyl-5,6,7,8-tetrahydropterin. 6-Lactoyl-5,6,7,8-tetrahydropterin + NADP+ <=> 6-Pyruvoyltetrahydropterin + NADPH + H+ (R04285, EC 1.1.1.184, 1.1.1.21). Catalysed by aldehyde reductase: AKR1B1; carbonyl reductase 1: 122491188, 122491190, 122491191, 122491194, 122491195, 122492251, 122492252, 122492253.
* 6-Lactoyl-5,6,7,8-tetrahydropterin <=> Tetrahydrobiopterin. Tetrahydrobiopterin + NADP+ <=> 6-Lactoyl-5,6,7,8-tetrahydropterin + NADPH + H+ (R01813, EC 1.1.1.153). Catalysed by sepiapterin reductase: SPR.
* Tetrahydrobiopterin <=> Dihydrobiopterin. Dihydrobiopterin + NADH + H+ <=> Tetrahydrobiopterin + NAD+ (R01793, EC 1.5.1.34). Catalysed by dihydropteridine reductase: QDPR (122479011).
* 7,8-Dihydrobiopterin <=> Sepiapterin. 7,8-Dihydrobiopterin + NADP+ <=> Sepiapterin + NADPH + H+ (R02975, EC 1.1.1.153, 1.1.1.184). Catalysed by sepiapterin reductase: SPR; carbonyl reductase 1: 122491188, 122491190, 122491191, 122491194, 122491195, 122492251, 122492252, 122492253.
* Tetrahydrobiopterin <=> Dihydrobiopterin. Dihydrobiopterin + NADPH + H+ <=> Tetrahydrobiopterin + NADP+ (R01794, EC 1.5.1.34). Catalysed by dihydropteridine reductase: QDPR.
* Tetrahydrobiopterin <=> 4a-Hydroxytetrahydrobiopterin. L-Phenylalanine + Tetrahydrobiopterin + Oxygen <=> L-Tyrosine + 4a-Hydroxytetrahydrobiopterin (R07211, EC 1.14.16.1). Catalysed by phenylalanine-4-hydroxylase: PAH.
* 4a-Hydroxytetrahydrobiopterin <=> Dihydrobiopterin. 4a-Hydroxytetrahydrobiopterin <=> Dihydrobiopterin + H2O (R04734, EC 4.2.1.96). Catalysed by 4a-hydroxytetrahydrobiopterin dehydratase: PCBD2 (122487545), PCBD1 (122492857), 122493475.
* Tetrahydrobiopterin <=> 4a-Hydroxytetrahydrobiopterin. L-Tyrosine + Tetrahydrobiopterin + Oxygen <=> 3,4-Dihydroxy-L-phenylalanine + 4a-Hydroxytetrahydrobiopterin (R07212, EC 1.14.16.2). Catalysed by tyrosine 3-monooxygenase: TH.
* Tetrahydrobiopterin <=> 4a-Hydroxytetrahydrobiopterin. L-Tryptophan + Tetrahydrobiopterin + Oxygen <=> 5-Hydroxy-L-tryptophan + 4a-Hydroxytetrahydrobiopterin (R07213, EC 1.14.16.4). Catalysed by tryptophan 5-monooxygenase: TPH2, TPH1.
* Tetrahydrobiopterin <=> 6-(1'-Hydroxy-2'-oxopropyl)-tetrahydropterin. Tetrahydrobiopterin + NADP+ <=> 6-(1'-Hydroxy-2'-oxopropyl)-tetrahydropterin + NADPH + H+ (R11764, EC 1.1.1.21). Catalysed by aldehyde reductase: AKR1B1.
* 6-(1'-Hydroxy-2'-oxopropyl)-tetrahydropterin <=> 6-Pyruvoyltetrahydropterin. 6-(1'-Hydroxy-2'-oxopropyl)-tetrahydropterin + NADP+ <=> 6-Pyruvoyltetrahydropterin + NADPH + H+ (R11763, EC 1.1.1.153, 1.1.1.213). Catalysed by sepiapterin reductase: SPR; aldo-keto reductase family 1 member C3: 122473163.
* Tetrahydrobiopterin <=> 7,8-Dihydrobiopterin. Tetrahydrobiopterin + NADP+ <=> 7,8-Dihydrobiopterin + NADPH + H+ (R11765, EC 1.5.1.3). Catalysed by dihydrofolate reductase: DHFR.
* Naringenin <=> Naringenin 7-O-beta-D-glucoside. Naringenin 7-O-beta-D-glucoside + H2O <=> Naringenin + beta-D-Glucose (R13081, EC 3.2.1.21). Catalysed by beta-glucosidase: 122478999.
* N-Acetylneuraminate <=> N-Acetyl-D-mannosamine. N-Acetylneuraminate <=> N-Acetyl-D-mannosamine + Pyruvate (R01811, EC 4.1.3.3). Catalysed by N-acetylneuraminate lyase: NPL (122476563).
* Tyramine <=> 4-Hydroxyphenylacetaldehyde. Tyramine + H2O + Oxygen <=> 4-Hydroxyphenylacetaldehyde + Ammonia + Hydrogen peroxide (R02382, EC 1.4.3.21, 1.4.3.4). Catalysed by monoamine oxidase: MAOA, MAOB; primary-amine oxidase: 122485627.
* Very-long-chain acyl-CoA <=> Very-long-chain trans-2,3-dehydroacyl-CoA. Very-long-chain acyl-CoA + NADP+ <=> Very-long-chain trans-2,3-dehydroacyl-CoA + NADPH + H+ (R10828, EC 1.3.1.93). Catalysed by very-long-chain enoyl-CoA reductase: TECR (122486995).
* 1,3-Diaminopropane <=> 3-Aminopropanal. 1,3-Diaminopropane + Oxygen + H2O <=> 3-Aminopropanal + Ammonia + Hydrogen peroxide (R03139, EC 1.4.3.21). Catalysed by primary-amine oxidase: 122485627.
* (S)-4-Hydroxymandelonitrile <=> Dhurrin. Dhurrin + H2O <=> (S)-4-Hydroxymandelonitrile + beta-D-Glucose (R10035, EC 3.2.1.21). Catalysed by beta-glucosidase: 122478999.
* Sphinganine <=> Sphinganine 1-phosphate. ATP + Sphinganine <=> ADP + Sphinganine 1-phosphate (R02976, EC 2.7.1.91). Catalysed by sphingosine kinase: SPHK1, SPHK2.
* Sphinganine 1-phosphate <=> Ethanolamine phosphate. Sphinganine 1-phosphate <=> Ethanolamine phosphate + Hexadecanal (R02464, EC 4.1.2.27). Catalysed by sphinganine-1-phosphate aldolase: SGPL1.
* Ethanolamine phosphate <=> Acetaldehyde. Ethanolamine phosphate + H2O <=> Acetaldehyde + Ammonia + Orthophosphate (R00748, EC 4.2.3.2). Catalysed by ethanolamine-phosphate phospho-lyase: ETNPPL (122477633).
* Sphinganine <=> Dihydroceramide. Dihydroceramide + H2O <=> Fatty acid + Sphinganine (R06518, EC 3.5.1.23). Catalysed by dihydroceramidase: ACER3 (122483307); acid ceramidase: ASAH1; neutral ceramidase: ASAH2.
* Sphinganine <=> Sphinganine 1-phosphate. Sphinganine 1-phosphate + H2O <=> Sphinganine + Orthophosphate (R06520, EC 3.1.3.4). Catalysed by phospholipid phosphatase: PLPP3, PLPP2, PLPP1; sphingosine-1-phosphate phosphatase 1: SGPP1 (122469196); sphingosine-1-phosphate phosphotase 2: SGPP2 (122481830).
* Phytosphingosine <=> Phytoceramide. Phytoceramide + H2O <=> Fatty acid + Phytosphingosine (R06528, EC 3.5.1.23). Catalysed by acid ceramidase: ASAH1; neutral ceramidase: ASAH2.
* N-Acylsphingosine <=> Ceramide 1-phosphate. ATP + N-Acylsphingosine <=> ADP + Ceramide 1-phosphate (R01495, EC 2.7.1.138). Catalysed by ceramide kinase: CERK (122473695).
* N-Acylsphingosine <=> Sphingosine. Acyl-CoA + Sphingosine <=> CoA + N-Acylsphingosine (R01496, EC 2.3.1.291, 2.3.1.297, 2.3.1.298, 2.3.1.299). Catalysed by sphingoid base N-stearoyltransferase: CERS1; sphingoid base N-palmitoyltransferase: CERS5, CERS6; very-long-chain ceramide synthase: CERS2, CERS4; very-long-chain ceramide synthase / ultra-long-chain ceramide synthase: CERS3.
* Sphingosine <=> Psychosine. UDP-alpha-D-galactose + Sphingosine <=> UDP + Psychosine (R01928, EC 2.4.1.47). Catalysed by ceramide galactosyltransferase: UGT8.
* Sphingosine <=> Sphingosine 1-phosphate. Sphingosine 1-phosphate + H2O <=> Sphingosine + Orthophosphate (R06521, EC 3.1.3.4). Catalysed by phospholipid phosphatase: PLPP3, PLPP2, PLPP1; sphingosine-1-phosphate phosphatase 1: SGPP1; sphingosine-1-phosphate phosphotase 2: SGPP2.
* Sphingosine <=> Psychosine. Psychosine + H2O <=> D-Galactose + Sphingosine (R13179, EC 3.2.1.46). Catalysed by galactosylceramidase: GALC (122469414).
* N-Acylsphingosine <=> Glucosylceramide. Glucosylceramide + H2O <=> D-Glucose + N-Acylsphingosine (R01498, EC 3.2.1.45). Catalysed by glucosylceramidase: GBA1 (122476163); non-lysosomal glucosylceramidase: GBA2 (122474963).
* N-Acylsphingosine <=> Sphingomyelin. Sphingomyelin + H2O <=> N-Acylsphingosine + Choline phosphate (R02541, EC 3.1.4.12). Catalysed by sphingomyelin phosphodiesterase: SMPD1 (122483493); sphingomyelin phosphodiesterase 2: SMPD2 (122489852); sphingomyelin phosphodiesterase 3: SMPD3 (122495138); sphingomyelin phosphodiesterase 4: 122470482, 122470484, 122470488; ectonucleotide pyrophosphatase/phosphodiesterase family member 7: 122471173, ENPP7 (122484695).
* N-Acylsphingosine <=> Galactosylceramide. Galactosylceramide + H2O <=> D-Galactose + N-Acylsphingosine (R03617, EC 3.2.1.46). Catalysed by galactosylceramidase: GALC.
* Galactosylceramide <=> GM4. Galactosylceramide + N-Acetylneuraminate <=> GM4 + H2O (R04018, EC 3.2.1.18). Catalysed by sialidase-1: NEU1 (122478220); sialidase-2/3/4: NEU2 (122481924), NEU4 (122482022), NEU3 (122483337).
* Galactosylceramide <=> Sulfatide. Sulfatide + H2O <=> Galactosylceramide + Sulfate (R04856, EC 3.1.6.8). Catalysed by arylsulfatase A: ARSA (122473010).
* N-Acylsphingosine <=> Ceramide 1-phosphate. Ceramide 1-phosphate + H2O <=> N-Acylsphingosine + Orthophosphate (R06522, EC 3.1.3.4). Catalysed by phospholipid phosphatase: PLPP3, PLPP2, PLPP1; sphingosine-1-phosphate phosphatase 1: SGPP1; sphingosine-1-phosphate phosphotase 2: SGPP2.
* N-Acylsphingosine <=> Sphingomyelin. N-Acylsphingosine + Phosphatidylcholine <=> Sphingomyelin + 1,2-Diacyl-sn-glycerol (R08969, EC 2.7.8.27). Catalysed by sphingomyelin synthase / ceramide phosphoethanolamine synthase / phosphatidylethanolamine phospholipase C: SGMS2 (122477697), SGMS1 (122492662).
* S-(Hydroxymethyl)glutathione <=> S-Formylglutathione. S-(Hydroxymethyl)glutathione + NAD+ <=> S-Formylglutathione + NADH + H+ (R06983, EC 1.1.1.284). Catalysed by S-(hydroxymethyl)glutathione dehydrogenase / alcohol dehydrogenase: 122478282.
* S-Formylglutathione <=> Formate. S-Formylglutathione + H2O <=> Formate + Glutathione (R00527, EC 3.1.2.12). Catalysed by S-formylglutathione hydrolase: ESD (122482378).
* (GlcNAc)2 (Man)5 (Asn)1 <=> (GlcNAc)3 (Man)5 (Asn)1. UDP-N-acetyl-D-glucosamine + G00012 <=> UDP + G00013 (R05983, EC 2.4.1.101). Catalysed by alpha-1,3-mannosyl-glycoprotein beta-1,2-N-acetylglucosaminyltransferase: MGAT1 (122485703).
* (GalNAc)2 (GlcA)1 (S)2 <=> DWA-2. G12336 + H2O <=> DWA-2 + N-Acetylgalactosamine 4-sulfate (R07825, EC 3.2.1.35). Catalysed by hyaluronoglucosaminidase: 122486473, HYAL4, HYAL2, HYAL3, SPAM1.
* Molybdoenzyme molybdenum cofactor <=> Thio-molybdenum cofactor. Molybdoenzyme molybdenum cofactor + L-Cysteine + Reduced acceptor + H+ <=> Thio-molybdenum cofactor + L-Alanine + H2O + Acceptor (R11583, EC 2.8.1.9). Catalysed by molybdenum cofactor sulfurtransferase: MOCOS (122470711).
* Dopamine <=> 3,4-Dihydroxyphenylacetaldehyde. Dopamine + H2O + Oxygen <=> 3,4-Dihydroxyphenylacetaldehyde + Ammonia + Hydrogen peroxide (R04300, EC 1.4.3.21, 1.4.3.4). Catalysed by monoamine oxidase: MAOA, MAOB; primary-amine oxidase: 122485627.
* Dopamine <=> 3-Methoxytyramine. S-Adenosyl-L-methionine + Dopamine <=> S-Adenosyl-L-homocysteine + 3-Methoxytyramine (R04301, EC 2.1.1.6). Catalysed by catechol O-methyltransferase: COMT (122471023), 122483390.
* 3-Methoxytyramine <=> 3-Methoxy-4-hydroxyphenylacetaldehyde. 3-Methoxytyramine + H2O + Oxygen <=> 3-Methoxy-4-hydroxyphenylacetaldehyde + Hydrogen peroxide + Ammonia (R04890, EC 1.4.3.4). Catalysed by monoamine oxidase: MAOA, MAOB.
* 3-Methoxy-4-hydroxyphenylacetaldehyde <=> Homovanillate. 3-Methoxy-4-hydroxyphenylacetaldehyde + NAD+ + H2O <=> Homovanillate + NADH + H+ (R04888, EC 1.2.1.5). Catalysed by aldehyde dehydrogenase (NAD(P)+): 122484071, ALDH3B1, ALDH3A1.
* Homovanillate <=> 3,4-Dihydroxyphenylacetate. S-Adenosyl-L-methionine + 3,4-Dihydroxyphenylacetate <=> S-Adenosyl-L-homocysteine + Homovanillate (R03304, EC 2.1.1.6). Catalysed by catechol O-methyltransferase: COMT, 122483390.
* 3-Methoxy-4-hydroxyphenylacetaldehyde <=> Homovanillate. 3-Methoxy-4-hydroxyphenylacetaldehyde + NADP+ + H2O <=> Homovanillate + NADPH + H+ (R04889, EC 1.2.1.5). Catalysed by aldehyde dehydrogenase (NAD(P)+): 122484071, ALDH3B1, ALDH3A1.
* gamma-L-Glutamyl-L-cysteine <=> 5-Oxoproline + L-Cysteine (R02743, EC 4.3.2.9). Catalysed by gamma-glutamylcyclotransferase: GGCT (122488064).
* 5-Oxoproline <=> L-Glutamate. ATP + 5-Oxoproline + 2 H2O <=> ADP + Orthophosphate + L-Glutamate (R00251, EC 3.5.2.9). Catalysed by 5-oxoprolinase (ATP-hydrolysing): OPLAH (122495914).
* Propanoate <=> Propanoyl-CoA. ATP + Propanoate + CoA <=> AMP + Diphosphate + Propanoyl-CoA (R00925, EC 6.2.1.1, 6.2.1.17). Catalysed by acetyl-CoA synthetase: ACSS1, ACSS2; propionyl-CoA synthetase: ACSS3 (122472258).
* D-Tagatose 6-phosphate <=> D-Tagatose 1,6-bisphosphate. D-Tagatose 6-phosphate + ATP <=> D-Tagatose 1,6-bisphosphate + ADP (R03236, EC 2.7.1.11). Catalysed by 6-phosphofructokinase 1: PFKP, PFKM, PFKL.
* D-Tagatose 6-phosphate <=> D-Tagatose 1,6-bisphosphate. CTP + D-Tagatose 6-phosphate <=> CDP + D-Tagatose 1,6-bisphosphate (R03237, EC 2.7.1.11). Catalysed by 6-phosphofructokinase 1: PFKP, PFKM, PFKL.
* D-Tagatose 6-phosphate <=> D-Tagatose 1,6-bisphosphate. UTP + D-Tagatose 6-phosphate <=> UDP + D-Tagatose 1,6-bisphosphate (R03238, EC 2.7.1.11). Catalysed by 6-phosphofructokinase 1: PFKP, PFKM, PFKL.
* D-Tagatose 6-phosphate <=> D-Tagatose 1,6-bisphosphate. ITP + D-Tagatose 6-phosphate <=> IDP + D-Tagatose 1,6-bisphosphate (R03239, EC 2.7.1.11). Catalysed by 6-phosphofructokinase 1: PFKP, PFKM, PFKL.
* D-myo-Inositol 1,4,5-trisphosphate <=> 1D-myo-Inositol 1,4-bisphosphate. D-myo-Inositol 1,4,5-trisphosphate + H2O <=> 1D-myo-Inositol 1,4-bisphosphate + Orthophosphate (R03394, EC 3.1.3.56). Catalysed by inositol polyphosphate 5-phosphatase INPP5A: INPP5A; inositol polyphosphate 5-phosphatase INPP5J/K: INPP5J, INPP5K.
* 1D-myo-Inositol 1,4-bisphosphate <=> myo-Inositol 4-phosphate. 1D-myo-Inositol 1,4-bisphosphate + H2O <=> myo-Inositol 4-phosphate + Orthophosphate (R03393, EC 3.1.3.57). Catalysed by inositol polyphosphate 1-phosphatase: INPP1.
* myo-Inositol 4-phosphate <=> myo-Inositol. myo-Inositol 4-phosphate + H2O <=> myo-Inositol + Orthophosphate (R01186, EC 3.1.3.25). Catalysed by myo-inositol-1(or 4)-monophosphatase: IMPA2, IMPA1.
* D-myo-Inositol 1,4,5-trisphosphate <=> 1D-myo-Inositol 1,3,4,5-tetrakisphosphate. 1D-myo-Inositol 1,3,4,5-tetrakisphosphate + H2O <=> D-myo-Inositol 1,4,5-trisphosphate + Orthophosphate (R03434, EC 3.1.3.62). Catalysed by multiple inositol-polyphosphate phosphatase / 2,3-bisphosphoglycerate 3-phosphatase: MINPP1.
* 1D-myo-Inositol 1,3,4,5-tetrakisphosphate <=> 1D-myo-Inositol 1,3,4-trisphosphate. ATP + 1D-myo-Inositol 1,3,4-trisphosphate <=> ADP + 1D-myo-Inositol 1,3,4,5-tetrakisphosphate (R03428, EC 2.7.1.159). Catalysed by inositol-1,3,4-trisphosphate 5/6-kinase / inositol-tetrakisphosphate 1-kinase: ITPK1.
* D-myo-Inositol 1,4,5-trisphosphate <=> 1D-myo-Inositol 1,4,5,6-tetrakisphosphate. ATP + D-myo-Inositol 1,4,5-trisphosphate <=> ADP + 1D-myo-Inositol 1,4,5,6-tetrakisphosphate (R05800, EC 2.7.1.151). Catalysed by inositol-polyphosphate multikinase: IPMK.
* 1D-myo-Inositol 1,4,5,6-tetrakisphosphate <=> 1D-myo-Inositol 1,3,4,5,6-pentakisphosphate. ATP + 1D-myo-Inositol 1,4,5,6-tetrakisphosphate <=> ADP + 1D-myo-Inositol 1,3,4,5,6-pentakisphosphate (R05801, EC 2.7.1.151). Catalysed by inositol-polyphosphate multikinase: IPMK.
* Putrescine <=> 4-Aminobutyraldehyde. Putrescine + Oxygen + H2O <=> 4-Aminobutyraldehyde + Ammonia + Hydrogen peroxide (R01151, EC 1.4.3.22). Catalysed by diamine oxidase: AOC1.
* 4-Aminobutyraldehyde <=> 4-Aminobutanoate. 4-Aminobutyraldehyde + NADP+ + H2O <=> 4-Aminobutanoate + NADPH + H+ (R01986, EC 1.2.1.3). Catalysed by aldehyde dehydrogenase (NAD+): ALDH2, ALDH1B1, ALDH3A2, ALDH16A1; aldehyde dehydrogenase family 9 member A1: ALDH9A1; aldehyde dehydrogenase family 7 member A1: ALDH7A1.
* 4-Aminobutyraldehyde <=> 4-Aminobutanoate. 4-Aminobutyraldehyde + NAD+ + H2O <=> 4-Aminobutanoate + NADH + H+ (R02549, EC 1.2.1.3). Catalysed by aldehyde dehydrogenase (NAD+): ALDH2, ALDH1B1, ALDH3A2, ALDH16A1; aldehyde dehydrogenase family 9 member A1: ALDH9A1; aldehyde dehydrogenase family 7 member A1: ALDH7A1.
* N-Methylputrescine <=> 1-Methylpyrrolinium. N-Methylputrescine + Oxygen + H+ <=> 1-Methylpyrrolinium + Hydrogen peroxide + Ammonia (R04027, EC 1.4.3.21). Catalysed by primary-amine oxidase: 122485627.
* Putrescine <=> N-Acetylputrescine. Acetyl-CoA + Putrescine <=> CoA + N-Acetylputrescine (R01154, EC 2.3.1.57). Catalysed by diamine N-acetyltransferase: SAT1 (122476752), SAT2 (122484903), 122497136.
* Spermidine <=> Spermine. S-Adenosylmethioninamine + Spermidine <=> 5'-Methylthioadenosine + Spermine (R02869, EC 2.5.1.22). Catalysed by spermine synthase: SMS (122477248).
* 5-Hydroxy-L-tryptophan <=> 5-Hydroxy-N-formylkynurenine. 5-Hydroxy-L-tryptophan + Oxygen <=> 5-Hydroxy-N-formylkynurenine (R02702, EC 1.13.11.52). Catalysed by indoleamine 2,3-dioxygenase: IDO2, IDO1.
* 5-Hydroxy-N-formylkynurenine <=> 5-Hydroxykynurenine. 5-Hydroxy-N-formylkynurenine + H2O <=> 5-Hydroxykynurenine + Formate (R04911, EC 3.5.1.9). Catalysed by arylformamidase: AFMID.
* L-Noradrenaline <=> 3,4-Dihydroxymandelaldehyde. L-Noradrenaline + H2O + Oxygen <=> 3,4-Dihydroxymandelaldehyde + Ammonia + Hydrogen peroxide (R02532, EC 1.4.3.4). Catalysed by monoamine oxidase: MAOA, MAOB.
* 3,4-Dihydroxymandelaldehyde <=> L-Adrenaline. L-Adrenaline + H2O + Oxygen <=> 3,4-Dihydroxymandelaldehyde + Methylamine + Hydrogen peroxide (R02919, EC 1.4.3.4). Catalysed by monoamine oxidase: MAOA, MAOB.
* L-Adrenaline <=> L-Metanephrine. S-Adenosyl-L-methionine + L-Adrenaline <=> S-Adenosyl-L-homocysteine + L-Metanephrine (R02920, EC 2.1.1.6). Catalysed by catechol O-methyltransferase: COMT, 122483390.
* L-Metanephrine <=> 3-Methoxy-4-hydroxyphenylglycolaldehyde. L-Metanephrine + H2O + Oxygen <=> 3-Methoxy-4-hydroxyphenylglycolaldehyde + Hydrogen peroxide + Methylamine (R04894, EC 1.4.3.4). Catalysed by monoamine oxidase: MAOA, MAOB.
* 3-Methoxy-4-hydroxyphenylglycolaldehyde <=> 3-Methoxy-4-hydroxymandelate. 3-Methoxy-4-hydroxyphenylglycolaldehyde + NAD+ + H2O <=> 3-Methoxy-4-hydroxymandelate + NADH + H+ (R04891, EC 1.2.1.5). Catalysed by aldehyde dehydrogenase (NAD(P)+): 122484071, ALDH3B1, ALDH3A1.
* 3-Methoxy-4-hydroxyphenylglycolaldehyde <=> 3-Methoxy-4-hydroxymandelate. 3-Methoxy-4-hydroxyphenylglycolaldehyde + NADP+ + H2O <=> 3-Methoxy-4-hydroxymandelate + NADPH + H+ (R04892, EC 1.2.1.5). Catalysed by aldehyde dehydrogenase (NAD(P)+): 122484071, ALDH3B1, ALDH3A1.
* 3,4-Dihydroxymandelaldehyde <=> 3,4-Dihydroxyphenylethyleneglycol. 3,4-Dihydroxyphenylethyleneglycol + NAD+ <=> 3,4-Dihydroxymandelaldehyde + NADH + H+ (R04880, EC 1.1.1.1). Catalysed by S-(hydroxymethyl)glutathione dehydrogenase / alcohol dehydrogenase: 122478282; alcohol dehydrogenase 1/7: 122478263; alcohol dehydrogenase 4: ADH4.
* 3,4-Dihydroxyphenylethyleneglycol <=> 3-Methoxy-4-hydroxyphenylethyleneglycol. S-Adenosyl-L-methionine + 3,4-Dihydroxyphenylethyleneglycol <=> S-Adenosyl-L-homocysteine + 3-Methoxy-4-hydroxyphenylethyleneglycol (R04881, EC 2.1.1.6). Catalysed by catechol O-methyltransferase: COMT, 122483390.

The pathway described above: Metabolic pathways - Prionailurus bengalensis (leopard cat)
KEGG pathway pbg01100
